Mycolic acid biosynthesis - Vibrio cholerae O1 IEC224
KEGG pathway vci00074
Organism: Vibrio cholerae O1 IEC224 (Prokaryotes > Bacteria > other Gammaproteobacteria > Vibrio)
Genes are placed on KEGG's reference pathway by orthology. The organism may not use every step.
Class: Metabolism > Lipid metabolism

Mycolic acids are alpha-alkyl, beta-hydroxy long-chain fatty acids, which are essential components of the cell walls of mycobacteria and related bacteria such as Nocardia and Rhodococcus. The structures of mycolic acids are composed of a meromycolic chain and an alpha-branch. Functional groups and carbon chain lengths vary depending on the genus, species and strain levels of bacteria. Corynebacteria also synthesize mycolic acids, called corynomycolic acids, which are shorter and less modified than mycobacterial mycolic acids. In mycobacteria, the biosynthetic pathway starts with de novo synthesis and elongation of fatty acids by FAS I and FAS II, respectively. FAS II products undergo further elongation, desaturation and modification to produce meromycolic acids, while carboxylation of very-long-chain acyl-CoA further elongated by FAS I yields carboxyacyl-CoA (alpha-branch). Mycolic beta-ketoester formed by condensation of the activated meromycolic chain and the carboxylated acyl chain, upon reduction, leads to the mature mycolate, TMM (trehalose monomycolate). Mycolyltransferase (Ag85) then catalyzes the transfer of a mycolate from TMM to the cell wall arabinogalactan and to other TMMs to form mAGP and TDM (trehalose dimycolate), respectively.

Reactions
- Malonyl-CoA + Acyl-carrier protein => Malonyl-[acyl-carrier protein]. Malonyl-CoA + Acyl-carrier protein <=> CoA + Malonyl-[acyl-carrier protein] (R01626, EC 2.3.1.39). Catalysed by [acyl-carrier-protein] S-malonyltransferase: O3Y_09770.
- Apo-[acyl-carrier protein] => Acyl-carrier protein. CoA + Apo-[acyl-carrier protein] <=> Adenosine 3',5'-bisphosphate + Acyl-carrier protein (R01625, EC 2.7.8.7). Catalysed by holo-[acyl-carrier protein] synthase: acpS (O3Y_11780); enterobactin synthetase component D / holo-[acyl-carrier protein] synthase: O3Y_03635.

Other genes on the map
- O3Y_01145: acyl carrier protein [K02078]
- acpP (O3Y_09760): acyl carrier protein [K02078]
